Alanine and aspartate metabolism in Bifidobacterium angulatum DSM 20098
Subsystem of AGORA2 Bifidobacterium angulatum DSM 20098, a genome-scale metabolic model of Bifidobacterium angulatum DSM 20098, version 2.01. It holds 8 reactions and 14 genes.

reaction | equation | compartment | EC | gene rule | PMID
ALAR: Alanine Racemase | L-alanine <-> D-alanine | cytosol | 5.1.1.1 | 518635.7.1202.peg | -
ALAALA: D-alanine--D-alanine ligase (EC 6.3.2.4) | 2 D-alanine + ATP -> ADP + D-Alanyl-D-alanine + proton + hydrogenphosphate | cytosol | 6.3.2.4 | 518635.5.peg.1409 | -
ARGSL: Argininosuccinate Lyase | N(omega)-(L-Arginino)succinate <-> L-arginine + Fumarate | cytosol | 4.3.2.1 | 518635.7.1124_26.peg or 518635.7.478_25.peg | -
ARGSS: Argininosuccinate Synthase | L-aspartate + ATP + L-citrulline -> AMP + N(omega)-(L-Arginino)succinate + proton + Diphosphate | cytosol | 6.3.4.5 | 518635.7.1125_23.peg | -
ASNS1: Asparagine Synthase (Glutamine-Hydrolysing) | L-aspartate + ATP + L-glutamine + Water -> AMP + L-asparagine + L-glutamate + proton + Diphosphate | cytosol | 6.3.5.4 | 518635.7.586_11.peg | -
r0127: L-Asparagine Amidohydrolase / Cyanoamino Acid Metabolism / Nitrogen Metabolism Ec:3.5.1.1 Ec:3.5.1.38 | L-asparagine + Water -> L-aspartate + Ammonium | cytosol | 3.5.1.38 | 518635.7.157_16.peg | -
ASPT: L-aspartase | L-aspartate -> Fumarate + Ammonium | cytosol | 4.3.1.1 | 518635.5.peg.1417 or (518635.5.peg.6 and 518635.5.peg.7) | -
ASPTA: Aspartate Transaminase | 2-Oxoglutarate + L-aspartate <-> L-glutamate + Oxaloacetate | cytosol | 2.6.1.1 | 518635.7.1255.peg or 518635.7.366.peg or 518635.7.37.peg or 518635.7.400.peg | -